Path2Models BMID000000140976: Citrate cycle (TCA cycle)
Organism: Mesorhizobium ciceri bv. biserrulae (strain HAMBI 2942 / LMG 23838 / WSM1271)
26 reactions and 55 genes.
The model assigns no subsystems; reactions are grouped by the KEGG pathway of their KEGG reaction, so a group may be only a fragment of its pathway. Arrows are two-way because the pipeline did not curate directions.

reaction | equation | compartment | EC | gene rule | PMID
MNXR5404_i: oxalosuccinate carboxy-lyase (2-oxoglutarate-forming) | H(+) + oxalatosuccinate(3-) <=> CO(2) + 2-oxoglutarate | intracellular | 1.1.1.41, 1.1.1.42, 4.1.1.- | Mesci_4376 | -
MNXR59171_i: R00621 | 2 H(+) + 2-oxoglutarate + Thiamine diphosphate <=> CO(2) + 3-Carboxy-1-hydroxypropyl-ThPP | intracellular | 1.2.4.2 | Mesci_0991 or Mesci_0884 or Mesci_0992 or Mesci_0995 or Mesci_3699 | -
MNXR59473_i: R03316 | [Dihydrolipoyllysine-residue succinyltransferase] S-succinyldihydrolipoyllysine + Thiamine diphosphate <=> 3-Carboxy-1-hydroxypropyl-ThPP + Enzyme N6-(lipoyl)lysine | intracellular | 1.2.4.2 | Mesci_0991 or Mesci_0884 or Mesci_0992 or Mesci_0995 or Mesci_3699 | -
MNXR59470_i: R03270 | H(+) + [Dihydrolipoyllysine-residue acetyltransferase] S-acetyldihydrolipoyllysine + Thiamine diphosphate <=> 2-Hydroxyethyl-ThPP + Enzyme N6-(lipoyl)lysine | intracellular | 1.2.4.1 | Mesci_1463 or Mesci_1464 or Mesci_3695 or Mesci_3696 or Mesci_0884 or Mesci_0995 or Mesci_1465 or Mesci_2083 or Mesci_3697 or Mesci_3699 | -
MNXR59103_i: pyruvate:thiamin diphosphate acetaldehydetransferase (decarboxylating) | H(+) + H(+) + pyruvate + Thiamine diphosphate <=> CO(2) + 2-Hydroxyethyl-ThPP | intracellular | 1.2.4.1, 2.2.1.6, 4.1.1.1 | Mesci_1463 or Mesci_1464 or Mesci_3695 or Mesci_3696 or Mesci_0314 or Mesci_1514 or Mesci_2576 or Mesci_3112 or Mesci_3241 or Mesci_3242 or Mesci_5249 or Mesci_0884 or Mesci_0995 or Mesci_1465 or Mesci_2083 or Mesci_3697 or Mesci_3699 or MetaCyc_GHQ5_3743_MONOMER or MetaCyc_GHQ5_259_MONOMER or MetaCyc_GHQ5_1474_MONOMER | -
MNXR4383_i: ATP:oxaloacetate carboxy-lyase (transphosphorylating;phosphoenolpyruvate-forming) | CO(2) + ADP + phosphoenolpyruvate <=> ATP + oxaloacetate | intracellular | 4.1.1.49 | Mesci_0470 or MetaCyc_GHQ5_473_MONOMER | -
MNXR1298_i: acetyl-CoA:oxaloacetate C-acetyltransferase (thioester-hydrolysing) | H2O + acetyl-CoA(4-) + oxaloacetate <=> H(+) + CoA + citrate | intracellular | 2.3.3.1, 2.3.3.3, 4.1.3.7 | Mesci_1331 or Mesci_1332 or Mesci_1772 or Mesci_3969 or Mesci_0921 or Mesci_4195 or Mesci_5688 or Mesci_6210 or MetaCyc_GHQ5_1341_MONOMER or MetaCyc_GHQ5_1797_MONOMER or MetaCyc_GHQ5_4019_MONOMER or MetaCyc_GHQ5_1342_MONOMER | -
MNXR443_i: citrate hydro-lyase (cis-aconitate-forming) | H2O + cis-aconitate(3-) <=> citrate | intracellular | 4.2.1.3, 4.2.1.4 | Mesci_0969 or MetaCyc_GHQ5_976_MONOMER | -
MNXR389_i: acetyl-CoA:oxaloacetate C-acetyltransferase [(pro-S)-carboxymethyl-forming, ADP-phosphorylating] | CoA + citrate + ATP <=> acetyl-CoA(4-) + oxaloacetate + ADP + phosphate | intracellular | 2.3.3.8, 4.1.3.6 | Mesci_1331 or Mesci_1332 or Mesci_1772 or Mesci_3969 or Mesci_0921 or Mesci_4195 or Mesci_5688 or Mesci_6210 | -
MNXR15075_i: acetyl-CoA:enzyme N6-(dihydrolipoyl)lysine S-acetyltransferase | dihydrolipoylprotein + acetyl-CoA(4-) <=> CoA + [Dihydrolipoyllysine-residue acetyltransferase] S-acetyldihydrolipoyllysine | intracellular | 2.3.1.12 | Mesci_1465 or Mesci_2083 or Mesci_3697 or Mesci_0884 or Mesci_0995 or Mesci_1463 or Mesci_1464 or Mesci_3695 or Mesci_3696 or Mesci_3699 | -
MNXR56605_i: pyruvate:ferredoxin 2-oxidoreductase (CoA-acetylating) | H(+) + CO(2) + reduced ferredoxin + acetyl-CoA(4-) <=> CoA + oxidized ferredoxin + pyruvate | intracellular | 1.2.7.-, 1.2.7.1 | Mesci_0884 or Mesci_0995 or Mesci_1463 or Mesci_1464 or Mesci_1465 or Mesci_2083 or Mesci_3695 or Mesci_3696 or Mesci_3697 or Mesci_3699 | -
MNXR3972_i: 2-oxoglutarate:ferredoxin oxidoreductase (decarboxylating) | 2 H(+) + CO(2) + 2 reduced ferredoxin + succinyl-CoA(5-) <=> CoA + 2 oxidized ferredoxin + 2-oxoglutarate | intracellular | 1.2.7.3 | Mesci_0884 or Mesci_0991 or Mesci_0992 or Mesci_0995 or Mesci_3699 | -
MNXR31728_i: Isocitrate:NAD+ oxidoreductase (decarboxylating) | NAD(+) + isocitrate(3-) <=> NADH(2-) + CO(2) + 2-oxoglutarate | intracellular | 1.1.1.286, 1.1.1.41 | Mesci_4376 | -
MNXR55831_i: GTP:oxaloacetate carboxy-lyase (adding GTP;phosphoenolpyruvate-forming) | H(+) + oxaloacetate + GTP <=> CO(2) + GDP(2-) + phosphoenolpyruvate | intracellular | 4.1.1.32 | Mesci_0470 | -
MNXR57656_i: ITP:oxaloacetate carboxy-lyase (adding ITP; phosphoenolpyruvate-forming) | H(+) + CO(2) + phosphoenolpyruvate + IDP <=> ITP(3-) + oxaloacetate | intracellular | 4.1.1.32, 4.1.1.49 | Mesci_0470 | -
MNXR59181_i: Succinate:CoA ligase (IDP-forming) | H(+) + phosphate + IDP + succinyl-CoA(5-) <=> CoA + succinate(2-) + ITP(3-) | intracellular | 6.2.1.4 | Mesci_0988 or Mesci_0990 | -
MNXR4958_i: Succinate:CoA ligase (ADP-forming) | ADP + phosphate + succinyl-CoA(5-) <=> CoA + succinate(2-) + ATP | intracellular | 6.2.1.4, 6.2.1.5 | Mesci_0988 or Mesci_0990 | -
MNXR55927_i: Succinate:CoA ligase (GDP-forming) | H(+) + CoA + succinate(2-) + GTP <=> GDP(2-) + phosphate + succinyl-CoA(5-) | intracellular | 6.2.1.4 | Mesci_0988 or Mesci_0990 | -
MNXR15076_i: succinyl-CoA:enzyme N6-(dihydrolipoyl)lysine S-succinyltransferase | dihydrolipoylprotein + succinyl-CoA(5-) <=> CoA + [Dihydrolipoyllysine-residue succinyltransferase] S-succinyldihydrolipoyllysine | intracellular | 2.3.1.61 | Mesci_0992 or Mesci_0884 or Mesci_0991 or Mesci_0995 or Mesci_3699 | -
MNXR35686_i: Succinate:ubiquinone oxidoreductase | succinate(2-) + Ubiquinone <=> Ubiquinol + fumarate(2-) | intracellular | 1.3.5.1 | Mesci_1015 or Mesci_1016 or Mesci_1017 or Mesci_1018 | -
MNXR2338_i: (S)-malate hydro-lyase (fumarate-forming) | H2O + fumarate(2-) <=> (S)-malate | intracellular | 4.2.1.2 | Mesci_4646 or Mesci_5684 or MetaCyc_GHQ5_4703_MONOMER | -
MNXR3464_i: (S)-malate:NAD+ oxidoreductase | H(+) + NADH(2-) + oxaloacetate <=> NAD(+) + (S)-malate | intracellular | 1.1.1.299, 1.1.1.37, 1.1.1.38 | Mesci_0987 | -
MNXR60456_i: enzyme N6-(dihydrolipoyl)lysine:NAD+ oxidoreductase | H(+) + NADH(2-) + Enzyme N6-(lipoyl)lysine <=> dihydrolipoylprotein + NAD(+) | intracellular | 1.8.1.4 | Mesci_0884 or Mesci_0995 or Mesci_3699 or Mesci_0991 or Mesci_0992 or Mesci_0257 or Mesci_0881 or Mesci_0882 or Mesci_0883 or Mesci_1463 or Mesci_1464 or Mesci_1465 or Mesci_2083 or Mesci_3695 or Mesci_3696 or Mesci_3697 | -
MNXR4112_i: Pyruvate:carbon-dioxide ligase (ADP-forming) | pyruvate + ATP + bicarbonate <=> H(+) + oxaloacetate + ADP + phosphate | intracellular | 6.4.1.1 | Mesci_1240 or MetaCyc_GHQ5_1249_MONOMER | -
MNXR35657_i: Isocitrate:NADP+ oxidoreductase | H(+) + oxalatosuccinate(3-) + NADPH <=> NADP(+) + isocitrate(3-) | intracellular | 1.1.1.42 | Mesci_4376 | -
MNXR30609_i: isocitrate hydro-lyase (cis-aconitate-forming) | H2O + cis-aconitate(3-) <=> isocitrate(3-) | intracellular | 4.2.1.3 | Mesci_0969 | -